# Biosynthesis of nucleotide sugars - Marinomonas sp. MWYL1
KEGG pathway mmw01250
Organism: Marinomonas sp. MWYL1 (Prokaryotes > Bacteria > other Gammaproteobacteria > Marinomonas)
Derived from the reference map by orthology, which does not show that the pathway is active here.
Class: Pathway map

[UDP-MurNAc biosynthesis, Fru-6P => UDP-MurNAc (module M00995, complete in this genome)]
1) D-Fructose 6-phosphate => D-Glucosamine 6-phosphate. L-Glutamine + D-Fructose 6-phosphate <=> L-Glutamate + D-Glucosamine 6-phosphate (R00768, EC 2.6.1.16). Catalysed by glutamine---fructose-6-phosphate transaminase (isomerizing): Mmwyl1_0772.
2) D-Glucosamine 6-phosphate => alpha-D-Glucosamine 1-phosphate. alpha-D-Glucosamine 1-phosphate <=> D-Glucosamine 6-phosphate (R02060, EC 5.4.2.10). Catalysed by phosphoglucosamine mutase: Mmwyl1_1022.
3) alpha-D-Glucosamine 1-phosphate => N-Acetyl-alpha-D-glucosamine 1-phosphate. Acetyl-CoA + alpha-D-Glucosamine 1-phosphate <=> CoA + N-Acetyl-alpha-D-glucosamine 1-phosphate (R05332, EC 2.3.1.157). Catalysed by bifunctional UDP-N-acetylglucosamine pyrophosphorylase / glucosamine-1-phosphate N-acetyltransferase: Mmwyl1_0771.
4) N-Acetyl-alpha-D-glucosamine 1-phosphate => UDP-N-acetyl-alpha-D-glucosamine. UTP + N-Acetyl-alpha-D-glucosamine 1-phosphate <=> Diphosphate + UDP-N-acetyl-alpha-D-glucosamine (R00416, EC 2.7.7.23). Catalysed by bifunctional UDP-N-acetylglucosamine pyrophosphorylase / glucosamine-1-phosphate N-acetyltransferase: Mmwyl1_0771.
5) UDP-N-acetyl-alpha-D-glucosamine => UDP-N-acetyl-3-(1-carboxyvinyl)-D-glucosamine. Phosphoenolpyruvate + UDP-N-acetyl-alpha-D-glucosamine <=> UDP-N-acetyl-3-(1-carboxyvinyl)-D-glucosamine + Orthophosphate (R00660, EC 2.5.1.7). Catalysed by UDP-N-acetylglucosamine 1-carboxyvinyltransferase: Mmwyl1_2408.
6) UDP-N-acetyl-3-(1-carboxyvinyl)-D-glucosamine => UDP-N-acetylmuramate. UDP-N-acetylmuramate + NAD+ <=> UDP-N-acetyl-3-(1-carboxyvinyl)-D-glucosamine + NADH + H+ (R03191, EC 1.3.1.98). Catalysed by UDP-N-acetylmuramate dehydrogenase: Mmwyl1_2155. Alternatively: UDP-N-acetylmuramate + NADP+ <=> UDP-N-acetyl-3-(1-carboxyvinyl)-D-glucosamine + NADPH + H+ (R03192, EC 1.3.1.98). Catalysed by UDP-N-acetylmuramate dehydrogenase: Mmwyl1_2155.

[ADP-LDmanHep biosynthesis, sedoheptulose-7P => ADP-LDmanHep (module M00064, complete in this genome)]
1) Sedoheptulose 7-phosphate <=> D-glycero-beta-D-manno-Heptose 7-phosphate (R05645, EC 5.3.1.28). Catalysed by D-sedoheptulose 7-phosphate isomerase: Mmwyl1_2396.
2) D-glycero-beta-D-manno-Heptose 7-phosphate => D-glycero-beta-D-manno-Heptose 1,7-bisphosphate. ATP + D-glycero-beta-D-manno-Heptose 7-phosphate <=> ADP + D-glycero-beta-D-manno-Heptose 1,7-bisphosphate (R05646, EC 2.7.1.167). Catalysed by D-beta-D-heptose 7-phosphate kinase / D-beta-D-heptose 1-phosphate adenosyltransferase: Mmwyl1_3475.
3) D-glycero-beta-D-manno-Heptose 1,7-bisphosphate => D-glycero-beta-D-manno-Heptose 1-phosphate. D-glycero-beta-D-manno-Heptose 1,7-bisphosphate + H2O <=> D-glycero-beta-D-manno-Heptose 1-phosphate + Orthophosphate (R05647, EC 3.1.3.82). Catalysed by D-glycero-D-manno-heptose 1,7-bisphosphate phosphatase: Mmwyl1_0011.
4) D-glycero-beta-D-manno-Heptose 1-phosphate => ADP-D-glycero-beta-D-manno-heptose. ATP + D-glycero-beta-D-manno-Heptose 1-phosphate <=> Diphosphate + ADP-D-glycero-beta-D-manno-heptose (R05644, EC 2.7.7.70). Catalysed by D-beta-D-heptose 7-phosphate kinase / D-beta-D-heptose 1-phosphate adenosyltransferase: Mmwyl1_3475.
5) ADP-D-glycero-beta-D-manno-heptose <=> ADP-L-glycero-beta-D-manno-heptose (R05176, EC 5.1.3.20). Catalysed by ADP-L-glycero-D-manno-heptose 6-epimerase: Mmwyl1_3477.

[UDP-ManNAc3NAcA biosynthesis, UDP-GlcNAc => UDP-ManNAc3NAcA (module M01035, complete in this genome)]
1) UDP-N-acetyl-alpha-D-glucosamine => UDP-N-acetyl-2-amino-2-deoxy-D-glucuronate. UDP-N-acetyl-alpha-D-glucosamine + 2 NAD+ + H2O <=> UDP-N-acetyl-2-amino-2-deoxy-D-glucuronate + 2 NADH + 2 H+ (R00421, EC 1.1.1.136). Catalysed by UDP-N-acetyl-D-glucosamine/UDP-N-acetyl-D-galactosamine dehydrogenase: Mmwyl1_0821.
2) UDP-N-acetyl-2-amino-2-deoxy-D-glucuronate => UDP-2-acetamido-2-deoxy-alpha-D-ribo-hex-3-uluronate. UDP-N-acetyl-2-amino-2-deoxy-D-glucuronate + NAD+ <=> UDP-2-acetamido-2-deoxy-alpha-D-ribo-hex-3-uluronate + NADH + H+ (R10140, EC 1.1.1.335). Catalysed by UDP-N-acetyl-2-amino-2-deoxyglucuronate dehydrogenase: Mmwyl1_0822.
3) UDP-2-acetamido-2-deoxy-alpha-D-ribo-hex-3-uluronate => UDP-2-acetamido-3-amino-2,3-dideoxy-alpha-D-glucuronate. UDP-2-acetamido-2-deoxy-alpha-D-ribo-hex-3-uluronate + L-Glutamate <=> UDP-2-acetamido-3-amino-2,3-dideoxy-alpha-D-glucuronate + 2-Oxoglutarate (R10141, EC 2.6.1.98). Catalysed by UDP-2-acetamido-2-deoxy-ribo-hexuluronate aminotransferase: Mmwyl1_0824.
4) UDP-2-acetamido-3-amino-2,3-dideoxy-alpha-D-glucuronate => UDP-2,3-diacetamido-2,3-dideoxy-alpha-D-glucuronate. Acetyl-CoA + UDP-2-acetamido-3-amino-2,3-dideoxy-alpha-D-glucuronate <=> CoA + UDP-2,3-diacetamido-2,3-dideoxy-alpha-D-glucuronate (R10100, EC 2.3.1.201). Catalysed by UDP-2-acetamido-3-amino-2,3-dideoxy-glucuronate N-acetyltransferase: Mmwyl1_0823.
5) UDP-2,3-diacetamido-2,3-dideoxy-alpha-D-glucuronate <=> UDP-2,3-diacetamido-2,3-dideoxy-alpha-D-mannuronate (R09600, EC 5.1.3.23). Catalysed by UDP-GlcNAc3NAcA epimerase: Mmwyl1_0835.

[CMP-KDO biosynthesis, ribulose-5P => CMP-KDO (module M00063, complete in this genome)]
1) D-Ribulose 5-phosphate => D-Arabinose 5-phosphate. D-Arabinose 5-phosphate <=> D-Ribulose 5-phosphate (R01530, EC 5.3.1.13). Catalysed by arabinose-5-phosphate isomerase: Mmwyl1_1123.
2) D-Arabinose 5-phosphate => 3-Deoxy-D-manno-octulosonate 8-phosphate. 3-Deoxy-D-manno-octulosonate 8-phosphate + Orthophosphate <=> Phosphoenolpyruvate + D-Arabinose 5-phosphate + H2O (R03254, EC 2.5.1.55). Catalysed by 2-dehydro-3-deoxyphosphooctonate aldolase (KDO 8-P synthase): Mmwyl1_1124.
3) 3-Deoxy-D-manno-octulosonate 8-phosphate => 3-Deoxy-D-manno-octulosonate. 3-Deoxy-D-manno-octulosonate 8-phosphate + H2O <=> 3-Deoxy-D-manno-octulosonate + Orthophosphate (R03350, EC 3.1.3.45). Catalysed by 3-deoxy-D-manno-octulosonate 8-phosphate phosphatase (KDO 8-P phosphatase): Mmwyl1_1125.
4) 3-Deoxy-D-manno-octulosonate => CMP-3-deoxy-D-manno-octulosonate. CTP + 3-Deoxy-D-manno-octulosonate <=> Diphosphate + CMP-3-deoxy-D-manno-octulosonate (R03351, EC 2.7.7.38). Catalysed by 3-deoxy-manno-octulosonate cytidylyltransferase (CMP-KDO synthetase): Mmwyl1_1126.

[dTDP-L-Rha biosynthesis, Glc-1P => dTDP-L-Rha (module M00793, complete in this genome)]
1) D-Glucose 1-phosphate => dTDP-glucose. dTTP + D-Glucose 1-phosphate <=> Diphosphate + dTDP-glucose (R02328, EC 2.7.7.24). Catalysed by glucose-1-phosphate thymidylyltransferase: Mmwyl1_0838.
2) dTDP-glucose => dTDP-4-oxo-6-deoxy-D-glucose. dTDP-glucose <=> dTDP-4-oxo-6-deoxy-D-glucose + H2O (R06513, EC 4.2.1.46). Catalysed by dTDP-glucose 4,6-dehydratase: Mmwyl1_0837.
3) dTDP-4-oxo-6-deoxy-D-glucose <=> dTDP-4-dehydro-beta-L-rhamnose (R06514, EC 5.1.3.13). Catalysed by dTDP-4-dehydrorhamnose 3,5-epimerase: Mmwyl1_0839.
4) dTDP-4-dehydro-beta-L-rhamnose => dTDP-L-rhamnose. dTDP-L-rhamnose + NADP+ <=> dTDP-4-dehydro-beta-L-rhamnose + NADPH + H+ (R02777, EC 1.1.1.133). Catalysed by dTDP-4-dehydrorhamnose reductase: Mmwyl1_0840, Mmwyl1_3502.

[UDP-Glc biosynthesis, Glc => UDP-Glc (module M00549, complete in this genome)]
1) alpha-D-Glucose => alpha-D-Glucose 6-phosphate. ATP + alpha-D-Glucose <=> ADP + alpha-D-Glucose 6-phosphate (R01786, EC 2.7.1.2). Catalysed by glucokinase: Mmwyl1_1037.
2) alpha-D-Glucose 6-phosphate => D-Glucose 1-phosphate. D-Glucose 1-phosphate <=> alpha-D-Glucose 6-phosphate (R00959, EC 5.4.2.2). Catalysed by phosphoglucomutase: Mmwyl1_2159.
3) D-Glucose 1-phosphate => UDP-glucose. UTP + D-Glucose 1-phosphate <=> Diphosphate + UDP-glucose (R00289, EC 2.7.7.9). Catalysed by UTP--glucose-1-phosphate uridylyltransferase: Mmwyl1_3531.

[UDP-QuiNAc biosynthesis, UDP-GlcNAc => UDP-QuiNAc (module M01009, complete in this genome)]
1) UDP-N-acetyl-alpha-D-glucosamine => UDP-2-acetamido-4-dehydro-2,6-dideoxyglucose. UDP-N-acetyl-alpha-D-glucosamine <=> UDP-2-acetamido-4-dehydro-2,6-dideoxyglucose + H2O (R10266, EC 4.2.1.135). Catalysed by UDP-N-acetylglucosamine 4,6-dehydratase: Mmwyl1_0813.
2) UDP-2-acetamido-4-dehydro-2,6-dideoxyglucose => UDP-2-acetamido-2,6-dideoxy-alpha-D-glucose. UDP-2-acetamido-4-dehydro-2,6-dideoxyglucose + NADPH + H+ <=> UDP-2-acetamido-2,6-dideoxy-alpha-D-glucose + NADP+ (R12556, EC 1.1.1.426). Catalysed by UDP-N-acetyl-alpha-D-quinovosamine dehydrogenase: Mmwyl1_0811. Alternatively: UDP-2-acetamido-4-dehydro-2,6-dideoxyglucose + NADH + H+ <=> UDP-2-acetamido-2,6-dideoxy-alpha-D-glucose + NAD+ (R12760, EC 1.1.1.426). Catalysed by UDP-N-acetyl-alpha-D-quinovosamine dehydrogenase: Mmwyl1_0811.

[UDP-GlcA/GalA biosynthesis, UDP-Glc => UDP-GlcA => UDP-GalA (module M00999, complete in this genome)]
1) UDP-glucose => UDP-glucuronate. UDP-glucose + H2O + 2 NAD+ <=> UDP-glucuronate + 2 NADH + 2 H+ (R00286, EC 1.1.1.22). Catalysed by UDPglucose 6-dehydrogenase: Mmwyl1_0800, Mmwyl1_3483.
2) UDP-glucuronate <=> UDP-D-galacturonate (R01385, EC 5.1.3.6). Catalysed by UDP-glucuronate 4-epimerase: Mmwyl1_0799.

[UDP-ManNAcA biosynthesis, UDP-GlcNAc => UDP-ManNAcA (module M01014, complete in this genome)]
1) UDP-N-acetyl-alpha-D-glucosamine <=> UDP-N-acetyl-D-mannosamine (R00420, EC 5.1.3.14). Catalysed by UDP-N-acetylglucosamine 2-epimerase (non-hydrolysing): Mmwyl1_0801.
2) UDP-N-acetyl-D-mannosamine => UDP-N-acetyl-D-mannosaminouronate. UDP-N-acetyl-D-mannosamine + 2 NAD+ + H2O <=> UDP-N-acetyl-D-mannosaminouronate + 2 NADH + 2 H+ (R03317, EC 1.1.1.336). Catalysed by UDP-N-acetyl-D-mannosaminuronic acid dehydrogenase: Mmwyl1_0802.

[GDP-DDmanHep biosynthesis, sedoheptulose-7P => GDP-DDmanHep (module M01028, partly present)]
1) Sedoheptulose 7-phosphate <=> D-glycero-alpha-D-manno-Heptose 7-phosphate (R09769, EC 5.3.1.28). Catalysed by D-sedoheptulose 7-phosphate isomerase: Mmwyl1_2396.
2) D-glycero-alpha-D-manno-Heptose 7-phosphate => D-glycero-alpha-D-manno-Heptose 1,7-bisphosphate. Reaction R09770. No gene is listed for this step.
3) D-glycero-alpha-D-manno-Heptose 1,7-bisphosphate => D-glycero-alpha-D-manno-Heptose 1-phosphate. D-glycero-alpha-D-manno-Heptose 1,7-bisphosphate + H2O <=> D-glycero-alpha-D-manno-Heptose 1-phosphate + Orthophosphate (R09771, EC 3.1.3.83). Catalysed by D-glycero-D-manno-heptose 1,7-bisphosphate phosphatase: Mmwyl1_0011.
4) D-glycero-alpha-D-manno-Heptose 1-phosphate => GDP-D-glycero-alpha-D-manno-heptose. Reaction R09772. No gene is listed for this step.

[Further reactions]
UDP-N-acetyl-alpha-D-glucosamine => UDP-2-acetamido-2,6-dideoxy-beta-L-arabino-hexos-4-ulose. UDP-N-acetyl-alpha-D-glucosamine <=> UDP-2-acetamido-2,6-dideoxy-beta-L-arabino-hexos-4-ulose + H2O (R09697, EC 4.2.1.115). Catalysed by UDP-N-acetylglucosamine 4,6-dehydratase: Mmwyl1_3560.
Pseudaminic acid => CMP-pseudaminic acid. Pseudaminic acid + CTP <=> CMP-pseudaminic acid + Diphosphate (R09843, EC 2.7.7.81). Catalysed by pseudaminic acid cytidylyltransferase: Mmwyl1_3562.
CDP-4-dehydro-6-deoxy-D-glucose => CDP-4-dehydro-3,6-dideoxy-D-glucose. CDP-4-dehydro-3,6-dideoxy-D-glucose + NAD+ + H2O <=> CDP-4-dehydro-6-deoxy-D-glucose + NADH + H+ (R03391, EC 1.17.1.1). Catalysed by CDP-4-dehydro-6-deoxyglucose reductase, E3: Mmwyl1_3992.
CDP-4-dehydro-6-deoxy-D-glucose => CDP-4-dehydro-3,6-dideoxy-D-glucose. CDP-4-dehydro-3,6-dideoxy-D-glucose + NADP+ + H2O <=> CDP-4-dehydro-6-deoxy-D-glucose + NADPH + H+ (R03392, EC 1.17.1.1). Catalysed by CDP-4-dehydro-6-deoxyglucose reductase, E3: Mmwyl1_3992.
D-Mannose 1-phosphate => GDP-mannose. GTP + D-Mannose 1-phosphate <=> Diphosphate + GDP-mannose (R00885, EC 2.7.7.13). Catalysed by mannose-1-phosphate guanylyltransferase: Mmwyl1_0820.
UDP-N-acetyl-D-galactosamine => UDP-N-acetyl-D-galactosaminuronic acid. UDP-N-acetyl-D-galactosamine + 2 NAD+ + H2O <=> UDP-N-acetyl-D-galactosaminuronic acid + 2 NADH + 2 H+ (R06894, EC 1.1.1.-). Catalysed by UDP-N-acetyl-D-glucosamine/UDP-N-acetyl-D-galactosamine dehydrogenase: Mmwyl1_0821.
dTDP-4-oxo-6-deoxy-D-glucose => dTDP-4-amino-4,6-dideoxy-D-galactose. dTDP-4-amino-4,6-dideoxy-D-galactose + 2-Oxoglutarate <=> dTDP-4-oxo-6-deoxy-D-glucose + L-Glutamate (R04438, EC 2.6.1.59). Catalysed by dTDP-4-amino-4,6-dideoxygalactose transaminase: Mmwyl1_0832.
UDP-glucose <=> UDP-alpha-D-galactose (R00291, EC 5.1.3.2). Catalysed by UDP-glucose 4-epimerase: Mmwyl1_0816.
D-Glucose 1-phosphate => ADP-glucose. ATP + D-Glucose 1-phosphate <=> Diphosphate + ADP-glucose (R00948, EC 2.7.7.27). Catalysed by glucose-1-phosphate adenylyltransferase: Mmwyl1_1242.
alpha-D-Glucose 6-phosphate <=> D-Fructose 6-phosphate (R13199, EC 5.3.1.9). Catalysed by glucose-6-phosphate isomerase: Mmwyl1_4018.
D-Fructose => D-Fructose 6-phosphate. ATP + D-Fructose <=> ADP + D-Fructose 6-phosphate (R00760, EC 2.7.1.4). Catalysed by fructokinase: Mmwyl1_4346.

[Modules complete in this genome]
CMP-KDO biosynthesis, ribulose-5P => CMP-KDO (M00063)
ADP-LDmanHep biosynthesis, sedoheptulose-7P => ADP-LDmanHep (M00064)
UDP-Glc biosynthesis, Glc => UDP-Glc (M00549)
dTDP-L-Rha biosynthesis, Glc-1P => dTDP-L-Rha (M00793)
UDP-GlcNAc biosynthesis, prokaryotes, Fru-6P => UDP-GlcNAc (M00909)
UDP-MurNAc biosynthesis, Fru-6P => UDP-MurNAc (M00995)
UDP-GlcA/GalA biosynthesis, UDP-Glc => UDP-GlcA => UDP-GalA (M00999)
UDP-ManNAc3NAcA biosynthesis, UDP-GlcNAc => UDP-ManNAc3NAcA (M01035)
UDP-QuiNAc biosynthesis, UDP-GlcNAc => UDP-QuiNAc (M01009)
UDP-ManNAcA biosynthesis, UDP-GlcNAc => UDP-ManNAcA (M01014)
